AGORA2 Escherichia coli DEC13E: Plant polysaccharide degradation
Organism: Escherichia coli DEC13E
6 reactions and 8 genes.

1. UDP-apiose:apigenin 7-O-beta-D-glucoside 2-O-beta-D-apiofuranosyltransferase (ABGAFT)
   Apigenin 7-O-beta-D-glucoside + UDP-apiose <=> Apigenin 7-O-[beta-D-apiosyl-(1->2)-beta-D-glucoside] + proton + UDP  (cytosol)
   Genes: BD77_RS20520

2. ATP:L-arabinose 1-phosphotransferase (ARABPT)
   L-arabinose + ATP <=> ADP + beta-L-Arabinose 1-phosphate  (cytosol)
   Genes: BD77_RS02460 or WP_000144045.1

3. a-galactosidase (melibiose) (GALS3), EC 3.2.1.22
   Water + Melibiose => D-Galactose + D-glucose  (cytosol)
   Genes: BD77_RS01370

4. a-galactosidase (stachyose) (STYSGH), EC 3.2.1.22
   Water + Stachyose <=> D-Galactose + Raffinose  (cytosol)
   Genes: BD77_RS01370

5. Raffinose galactohydrolase (RAFGH), EC 3.2.1.22
   Water + Raffinose => D-Galactose + Sucrose  (cytosol)
   Genes: BD77_RS01370

6. sucrose hydrolyzing enzyme (SUCR), EC 3.2.1.26
   Water + Sucrose => D-Fructose + D-glucose  (cytosol)
   Genes: BD77_RS12940 or WP_000281542.1 or WP_000649013.1 or BD77_RS19100